Alginate biosynthesis in an organism or community that the file does not name
Subsystem of SRR9206191.asm1 (Gibbons-Lab/2021_microbiome_course_data), a genome-scale metabolic model of an organism or community that the file does not name. It holds 4 reactions and 2 genes.
The model file names no subsystems; reactions are grouped by the subsystem or pathway that their identifiers have in BiGG, VMH, KEGG or MetaCyc, so a group may be only a fragment of its pathway.

1. GDP mannose 6 dehydrogenase (GDPMANNDH)
   GDP-D-mannose + H2O + 2 NAD+ → GDP D mannuronate + 3 H+ + 2 NADH  (cytosol)
   Genes: k141_35_248

2. Prealginate biosynthesis from KT2440 (PALGSKT)
   5 GDP D mannuronate [cytosol] + H2O [cytosol] → 5 GDP [cytosol] + 5 H+ [periplasm] + Prealginate KT2440 beta 1 4 linked copolymers of beta D mannuronic acid 5 units [periplasm]

3. O Acetylation of Alginate  5 units   acetyl coa dependent (ALGAC5)
   5 Acetyl-CoA [cytosol] + Prealginate KT2440 beta 1 4 linked copolymers of beta D mannuronic acid 5 units [periplasm] → Alginate 5 units of D mannuronate completelly acetylated [periplasm] + 5 CoA [cytosol]
   Genes: k141_115_7

4. Alginate secretion  AlgE dependent (ALGSex6)
   Alginate 5 units of D mannuronate completelly acetylated [periplasm] → Alginate 5 units of D mannuronate completelly acetylated [extracellular space]